One subsystem of Model Exported from COBRA Toolbox (Porthmeus/MeMoMe), a genome-scale metabolic model of an organism or community that the file does not name: 10 reactions.

1. Dihydrolipoamide:NAD+ oxidoreductase, EC 1.8.1.4
   NAD + Dihydrolipoamide ⇌ H+ + NADH + Lipoamide  (cytosol)

2. 2-(alpha-Hydroxyethyl)thiamine diphosphate:lipoamide, EC 1.2.4.1
   Lipoamide + 2-Hydroxyethyl-ThPP ⇌ TPP + S-Acetyldihydrolipoamide  (cytosol)

3. pyruvate:thiamin diphosphate acetaldehydetransferase, EC 1.2.4.1, 2.2.1.6, 4.1.1.1
   H+ + Pyruvate + TPP → CO2 + 2-Hydroxyethyl-ThPP  (cytosol)

4. acetyl-CoA:enzyme N6-(dihydrolipoyl)lysine S-acetyltransferase, EC 2.3.1.12
   Acetyl-CoA + Dihydrolipoamide ⇌ CoA + S-Acetyldihydrolipoamide  (cytosol)

5. 2-oxoglutarate:ferredoxin oxidoreductase (decarboxylating), EC 1.2.7.3
   H+ + CO2 + Succinyl-CoA + 2 Reducedferredoxin ⇌ CoA + 2-Oxoglutarate + 2 Oxidizedferredoxin  (cytosol)

6. (S)-Malate hydro-lyase, EC 4.2.1.2
   L-Malate ⇌ Fumarate + H2O  (cytosol)

7. fumarate reductase, EC 1.3.99.1
   Fumarate [cytosol] + Menaquinol 8 [compartment i] → Succinate [cytosol] + Menaquinone 8 [compartment i] Closed in the default model.

8. succinate dehydrogenase (irreversible), EC 1.3.5.1, 1.3.99.1
   Succinate + Ubiquinone-8 ⇌ Fumarate + Ubiquinol-8  (cytosol)

9. fumarate reductase, EC 1.3.99.1
   Fumarate [cytosol] + 2-Demethylmenaquinol 8 [compartment i] ⇌ Succinate [cytosol] + 2-Demethylmenaquinone 8 [compartment i]

10. (S)-malate:NAD+ oxidoreductase, EC 1.1.1.299, 1.1.1.37
   NAD + L-Malate ⇌ H+ + NADH + Oxaloacetate  (cytosol)

Subsystem: (03) Citrate cycle (TCA cycle)